One subsystem of Generated by homology with MetaCyc database (JunGeng/Microbiota-D3), a genome-scale metabolic model of Intestinibacter bartlettii DSM 16795: 8 reactions and 10 genes.

reaction | equation | compartment | EC | gene rule | PMID
fructose-1,6-bisphosphatase;fructose 1,6-bisphosphatase;fructose-1,6-biphosphate phosphatase | beta-D-fructose 1,6-bisphosphate + H2O -> beta-D-fructofuranose 6-phosphate + phosphate | system | 3.1.3.11 | glpX [WP_007287624.1] | -
phosphohexose isomerase;phosphoglucose isomerase;glucose-6-phosphate isomerase;Glucose-6-phosphate isomerase;glucose 6-phosphate isomerase | D-glucose-6-phosphate <-> beta-D-fructofuranose 6-phosphate | system | 5.3.1.9 | NQ514_RS03375 [WP_007285483.1] | -
fructose-bisphosphate aldolase;fructose-1,6-bisphosphate aldolase;D-fructose-1,6-bisphosphate D-glyceraldehyde-3-phosphate-lyase (glycerone-phosphate-forming);fructose bisphosphate aldolase;D-fructose 1,6-bisphosphate aldolase | beta-D-fructose 1,6-bisphosphate <-> glycerone phosphate + D-glyceraldehyde 3-phosphate | system | 4.1.2.13 | fba [WP_007286459.1] | -
triose phosphate isomerase;D-glyceraldehyde-3-phosphate aldose-ketose-isomerase;triosephosphate isomerase;triose-phosphate isomerase | D-glyceraldehyde 3-phosphate <-> glycerone phosphate | system | 5.3.1.1 | NQ514_RS03685 [WP_007285546.1] or tpiA [WP_007285547.1] or NQ514_RS10105 [WP_007287748.1] | -
glyceraldehyde-3-phosphate dehydrogenase;NAD-dependent glyceraldehyde-3-phosphate dehydrogenase;NAD+-dependent glyceraldehyde-3-phosphate dehydrogenase;glyceraldehyde 3-phosphate dehydrogenase | D-glyceraldehyde 3-phosphate + NAD+ + phosphate <-> 3-phospho-D-glyceroyl-phosphate + NADH + H+ | system | 1.2.1.12 | gap [WP_007285545.1] or gap [WP_007286779.1] | -
phosphoglycerate kinase;3-phosphoglycerate kinase | ATP + 3-phospho-D-glycerate <-> ADP + 3-phospho-D-glyceroyl-phosphate | system | 2.7.2.3 | NQ514_RS03685 [WP_007285546.1] | -
enolase;phosphoglycerate enolase;phosphopyruvate hydratase | 2-phospho-D-glycerate <-> phosphoenolpyruvate + H2O | system | 4.2.1.11 | eno [WP_007285549.1] | -
pyruvate carboxylase | ATP + hydrogencarbonate + pyruvate -> ADP + oxaloacetate + H+ + phosphate | system | 6.4.1.1 | NQ514_RS00810 [WP_007285337.1] or NQ514_RS04785 [WP_007286049.1] | -

Genes: gap, glpX, fba, eno, NQ514_RS03685, tpiA, NQ514_RS10105, NQ514_RS00810, NQ514_RS04785, NQ514_RS03375

Subsystem: gluconeogenesis III